Cholesterol metabolism in Latilactobacillus curvatus
Subsystem of Latilactobacillus_curvatus_ELA214061_testmultiplegenomes (TheMEMOLab/SalmonMicrobialGenomeAtlas_SMGA), a genome-scale metabolic model of Latilactobacillus curvatus. It holds 4 reactions and 3 genes.

- Dimethylallyl diphosphate + Isopentenyl diphosphate → Geranyl diphosphate + Diphosphate in the cytosol. Dimethylallyltranstransferase (EC 2.5.1.1), no gene assigned.
- Geranyl diphosphate + Isopentenyl diphosphate → Farnesyl diphosphate + Diphosphate in the cytosol. Geranyltranstransferase (EC 2.5.1.10), encoded by Latilactobacillus_curvatus_ELA214061__testmultiplegenomes.RAST.CDS.151.
- Farnesyl diphosphate + Isopentenyl diphosphate → Diphosphate + trans,trans,cis-Geranylgeranyl diphosphate in the cytosol. Farnesyltranstransferase (Trans, Trans, Cis-Geranylgeranyl Diphosphate-Generating) (EC 2.5.1.-), encoded by Latilactobacillus_curvatus_ELA214061__testmultiplegenomes.RAST.CDS.242.
- CoA + (R)-mevalonate + 2 NADP+ ⇌ 2 H+ + Hydroxymethylglutaryl-CoA + 2 NADPH in the cytosol. (R)-Mevalonate:NADP+ Oxidoreductase (Coa Acylating), encoded by Latilactobacillus_curvatus_ELA214061__testmultiplegenomes.RAST.CDS.1356.

Genes: Latilactobacillus_curvatus_ELA214061__testmultiplegenomes.RAST.CDS.242, Latilactobacillus_curvatus_ELA214061__testmultiplegenomes.RAST.CDS.151, Latilactobacillus_curvatus_ELA214061__testmultiplegenomes.RAST.CDS.1356